Transport in Saccharomyces cerevisiae S288C (part 9 of 30)
Subsystem of wProt1_new (hongzhonglu/digital_cell_course), a genome-scale metabolic model of Saccharomyces cerevisiae S288C. It holds 4660 reactions and 561 genes.
The model file names no subsystems; reactions are grouped by the subsystem or pathway that their identifiers have in BiGG, VMH, KEGG or MetaCyc, so a group may be only a fragment of its pathway.

1329. IPC synthase (PI (1-16:1, 2-18:1) ceramide-4 (C26)) (No1) (r_3505No1)
   ceramide-4 (C26) [Golgi apparatus] + 1-phosphatidyl-1D-myo-inositol (1-16:1, 2-18:1) [gm] + 2.81436e-07 prot_Q06346 [cytosol] + 2.81436e-07 prot_P36107 [cytosol] -> inositol-P-ceramide D (C26) [Golgi apparatus] + diglyceride (1-16:1, 2-18:1) [gm]
   Genes: KEI1 and AUR1

1330. IPC synthase (PI (1-18:0, 2-18:1) ceramide-4 (C26)) (No1) (r_3506No1)
   ceramide-4 (C26) [Golgi apparatus] + 1-phosphatidyl-1D-myo-inositol (1-18:0, 2-18:1) [gm] + 2.81436e-07 prot_Q06346 [cytosol] + 2.81436e-07 prot_P36107 [cytosol] -> inositol-P-ceramide D (C26) [Golgi apparatus] + diglyceride (1-18:0, 2-18:1) [gm]
   Genes: KEI1 and AUR1

1331. IPC synthase (PI (1-18:1, 2-18:1) ceramide-4 (C26)) (No1) (r_3507No1)
   ceramide-4 (C26) [Golgi apparatus] + 1-phosphatidyl-1D-myo-inositol (1-18:1, 2-18:1) [gm] + 2.81436e-07 prot_Q06346 [cytosol] + 2.81436e-07 prot_P36107 [cytosol] -> inositol-P-ceramide D (C26) [Golgi apparatus] + diglyceride (1-18:1, 2-18:1) [gm]
   Genes: KEI1 and AUR1

1332. IPC synthase (PI (1-16:0, 2-16:1) ceramide-3 (C26)) (No1) (r_3484No1)
   ceramide-3 (C26) [Golgi apparatus] + 1-phosphatidyl-1D-myo-inositol (1-16:0, 2-16:1) [gm] + 2.81436e-07 prot_Q06346 [cytosol] + 2.81436e-07 prot_P36107 [cytosol] -> inositol-P-ceramide C (C26) [Golgi apparatus] + diglyceride (1-16:0, 2-16:1) [gm]
   Genes: KEI1 and AUR1

1333. inositol-P-ceramide C (C26) [Golgi] SLIME rxn (r_1452)
   inositol-P-ceramide C (C26) [Golgi apparatus] -> 0.954317 inositol-P-ceramide backbone [Golgi apparatus] + 0.284483 C18:0 chain [cytosol] + 0.396698 C26:0 chain [cytosol]

1334. IPC transport (r_1859)
   inositol-P-ceramide C (C26) [Golgi apparatus] -> inositol-P-ceramide C (C26) [er]

1335. IPC transport (reversible) (r_1859_REV)
   inositol-P-ceramide C (C26) [er] -> inositol-P-ceramide C (C26) [Golgi apparatus]

1336. IPS phospholipase C (No1) (r_0653No1)
   H2O [er] + inositol-P-ceramide C (C26) [er] + 1.32275e-05 prot_P40015 [cytosol] -> 1D-myo-inositol 1-phosphate [er] + ceramide-3 (C26) [er]
   Genes: ISC1

1337. IPC synthase (PI (1-16:1, 2-16:1) ceramide-3 (C26)) (No1) (r_3485No1)
   ceramide-3 (C26) [Golgi apparatus] + 1-phosphatidyl-1D-myo-inositol (1-16:1, 2-16:1) [gm] + 2.81436e-07 prot_Q06346 [cytosol] + 2.81436e-07 prot_P36107 [cytosol] -> inositol-P-ceramide C (C26) [Golgi apparatus] + diglyceride (1-16:1, 2-16:1) [gm]
   Genes: KEI1 and AUR1

1338. IPC synthase (PI (1-18:0, 2-16:1) ceramide-3 (C26)) (No1) (r_3486No1)
   ceramide-3 (C26) [Golgi apparatus] + 1-phosphatidyl-1D-myo-inositol (1-18:0, 2-16:1) [gm] + 2.81436e-07 prot_Q06346 [cytosol] + 2.81436e-07 prot_P36107 [cytosol] -> inositol-P-ceramide C (C26) [Golgi apparatus] + diglyceride (1-18:0, 2-16:1) [gm]
   Genes: KEI1 and AUR1

1339. IPC synthase (PI (1-18:1, 2-16:1) ceramide-3 (C26)) (No1) (r_3487No1)
   ceramide-3 (C26) [Golgi apparatus] + 1-phosphatidyl-1D-myo-inositol (1-18:1, 2-16:1) [gm] + 2.81436e-07 prot_Q06346 [cytosol] + 2.81436e-07 prot_P36107 [cytosol] -> inositol-P-ceramide C (C26) [Golgi apparatus] + diglyceride (1-18:1, 2-16:1) [gm]
   Genes: KEI1 and AUR1

1340. IPC synthase (PI (1-16:0, 2-18:1) ceramide-3 (C26)) (No1) (r_3488No1)
   ceramide-3 (C26) [Golgi apparatus] + 1-phosphatidyl-1D-myo-inositol (1-16:0, 2-18:1) [gm] + 2.81436e-07 prot_Q06346 [cytosol] + 2.81436e-07 prot_P36107 [cytosol] -> inositol-P-ceramide C (C26) [Golgi apparatus] + diglyceride (1-16:0, 2-18:1) [gm]
   Genes: KEI1 and AUR1

1341. IPC synthase (PI (1-16:1, 2-18:1) ceramide-3 (C26)) (No1) (r_3489No1)
   ceramide-3 (C26) [Golgi apparatus] + 1-phosphatidyl-1D-myo-inositol (1-16:1, 2-18:1) [gm] + 2.81436e-07 prot_Q06346 [cytosol] + 2.81436e-07 prot_P36107 [cytosol] -> inositol-P-ceramide C (C26) [Golgi apparatus] + diglyceride (1-16:1, 2-18:1) [gm]
   Genes: KEI1 and AUR1

1342. IPC synthase (PI (1-18:0, 2-18:1) ceramide-3 (C26)) (No1) (r_3490No1)
   ceramide-3 (C26) [Golgi apparatus] + 1-phosphatidyl-1D-myo-inositol (1-18:0, 2-18:1) [gm] + 2.81436e-07 prot_Q06346 [cytosol] + 2.81436e-07 prot_P36107 [cytosol] -> inositol-P-ceramide C (C26) [Golgi apparatus] + diglyceride (1-18:0, 2-18:1) [gm]
   Genes: KEI1 and AUR1

1343. IPC synthase (PI (1-18:1, 2-18:1) ceramide-3 (C26)) (No1) (r_3491No1)
   ceramide-3 (C26) [Golgi apparatus] + 1-phosphatidyl-1D-myo-inositol (1-18:1, 2-18:1) [gm] + 2.81436e-07 prot_Q06346 [cytosol] + 2.81436e-07 prot_P36107 [cytosol] -> inositol-P-ceramide C (C26) [Golgi apparatus] + diglyceride (1-18:1, 2-18:1) [gm]
   Genes: KEI1 and AUR1

1344. dihydroceramidase (No1) (r_0343No1)
   ceramide-2 (C26) [er] + 1.72533e-06 prot_Q02896 [cytosol] -> cerotic acid [er] + phytosphingosine [er]
   Genes: YDC1

1345. cerotic acid transport, ER membrane-ER (reversible) (r_3938_REV)
   cerotic acid [er] -> cerotic acid [erm]

1346. cerotic acid transport, ER membrane-lipid particle (r_3684)
   cerotic acid [erm] -> cerotic acid [lp]

1347. cerotic acid transport, ER membrane-lipid particle (reversible) (r_3684_REV)
   cerotic acid [lp] -> cerotic acid [erm]

1348. cerotic acid transport, ER membrane-ER (r_3938)
   cerotic acid [erm] -> cerotic acid [er]

1349. phytoceramidase (No1) (r_0920No1)
   cerotic acid [er] + phytosphingosine [er] + 2.17014e-06 prot_P21595 [cytosol] -> ceramide-2 (C26) [er]
   Genes: DIT2

1350. cerotic acid transport, cell envelope-ER membrane (reversible) (r_3902_REV)
   cerotic acid [erm] -> cerotic acid [ce]

1351. cerotic acid transport, cell envelope-ER membrane (r_3902)
   cerotic acid [ce] -> cerotic acid [erm]

1352. fatty-acid--CoA ligase (cerotic acid), cell envelope (No1) (r_2212No1)
   ATP [ce] + coenzyme A [ce] + cerotic acid [ce] + 0.00957854 prot_P39002 [cytosol] -> AMP [ce] + diphosphate [ce] + hexacosanoyl-CoA [ce]
   Genes: FAA3

1353. hexacosanoyl-CoA transport, cell envelope-cytoplasm (r_3615)
   hexacosanoyl-CoA [ce] -> hexacosanoyl-CoA [cytosol]

1354. fatty acyl-CoA transport via ABC system (C26:0) (r_2228)
   ATP [cytosol] + H2O [cytosol] + hexacosanoyl-CoA [cytosol] -> ADP [cytosol] + H+ [cytosol] + hexacosanoyl-CoA [compartment p] + phosphate [cytosol]
   Genes: PXA2 and PXA1

1355. acyl-CoA oxidase (hexacosanoyl-CoA) (No1) (r_0122No1)
   hexacosanoyl-CoA [compartment p] + oxygen [compartment p] + 3.23373e-05 prot_P13711 [cytosol] -> hydrogen peroxide [compartment p] + trans-hexacos-2-enoyl-CoA [compartment p]
   Genes: POX1

1356. 2-enoyl-CoA hydratase (3-hydroxyhexacosanoyl-CoA) (No1) (r_2253No1)
   H2O [compartment p] + trans-hexacos-2-enoyl-CoA [compartment p] + 7.15922e-07 prot_Q02207 [cytosol] -> (S)-3-hydroxyhexacosanoyl-CoA [compartment p]
   Genes: FOX2

1357. 3-hydroxyacyl-CoA dehydrogenase (3-oxohexacosanoyl-CoA) (No1) (r_2270No1)
   (S)-3-hydroxyhexacosanoyl-CoA [compartment p] + NAD [compartment p] + 7.15922e-07 prot_Q02207 [cytosol] -> 3-oxohexacosanoyl-CoA [compartment p] + H+ [compartment p] + NADH [compartment p]
   Genes: FOX2

1358. acetyl-CoA C-acyltransferase (tetracosanoyl-CoA) (No1) (r_0101No1)
   3-oxohexacosanoyl-CoA [compartment p] + coenzyme A [compartment p] + 1.87688e-05 prot_P27796 [cytosol] -> acetyl-CoA [compartment p] + tetracosanoyl-CoA [compartment p]
   Genes: POT1

1359. acyl-CoA oxidase (tetracosanoyl-CoA) (No1) (r_2241No1)
   oxygen [compartment p] + tetracosanoyl-CoA [compartment p] + 3.23373e-05 prot_P13711 [cytosol] -> hydrogen peroxide [compartment p] + trans-tetracos-2-enoyl-CoA [compartment p]
   Genes: POX1

1360. 2-enoyl-CoA hydratase (3-hydroxytetracosanoyl-CoA) (No1) (r_2259No1)
   H2O [compartment p] + trans-tetracos-2-enoyl-CoA [compartment p] + 7.15922e-07 prot_Q02207 [cytosol] -> (R)-3-hydroxytetracosanoyl-CoA [compartment p]
   Genes: FOX2

1361. 3-hydroxyacyl-CoA dehydrogenase (3-oxotetracosanoyl-CoA) (No1) (r_2276No1)
   NAD [compartment p] + (R)-3-hydroxytetracosanoyl-CoA [compartment p] + 7.15922e-07 prot_Q02207 [cytosol] -> H+ [compartment p] + NADH [compartment p] + 3-oxotetracosanoyl-CoA [compartment p]
   Genes: FOX2

1362. acetyl-CoA C-acyltransferase (docosanoyl-CoA) (No1) (r_2288No1)
   coenzyme A [compartment p] + 3-oxotetracosanoyl-CoA [compartment p] + 1.87688e-05 prot_P27796 [cytosol] -> acetyl-CoA [compartment p] + docosanoyl-CoA [compartment p]
   Genes: POT1

1363. acyl-CoA oxidase (docosanoyl-CoA) (No1) (r_2240No1)
   oxygen [compartment p] + docosanoyl-CoA [compartment p] + 3.23373e-05 prot_P13711 [cytosol] -> hydrogen peroxide [compartment p] + trans-docos-2-enoyl-CoA [compartment p]
   Genes: POX1

1364. 2-enoyl-CoA hydratase (3-hydroxydocosanoyl-CoA) (No1) (r_2258No1)
   H2O [compartment p] + trans-docos-2-enoyl-CoA [compartment p] + 7.15922e-07 prot_Q02207 [cytosol] -> (R)-3-hydroxydocosanoyl-CoA [compartment p]
   Genes: FOX2

1365. 3-hydroxyacyl-CoA dehydrogenase (3-oxodocosanoyl-CoA) (No1) (r_2275No1)
   NAD [compartment p] + (R)-3-hydroxydocosanoyl-CoA [compartment p] + 7.15922e-07 prot_Q02207 [cytosol] -> H+ [compartment p] + NADH [compartment p] + 3-oxodocosanoyl-CoA [compartment p]
   Genes: FOX2

1366. acetyl-CoA C-acyltransferase (icosanoyl-CoA) (No1) (r_2287No1)
   coenzyme A [compartment p] + 3-oxodocosanoyl-CoA [compartment p] + 1.87688e-05 prot_P27796 [cytosol] -> acetyl-CoA [compartment p] + icosanoyl-CoA [compartment p]
   Genes: POT1

1367. acyl-CoA oxidase (icosanoyl-CoA) (No1) (r_2239No1)
   oxygen [compartment p] + icosanoyl-CoA [compartment p] + 3.23373e-05 prot_P13711 [cytosol] -> hydrogen peroxide [compartment p] + trans-icos-2-enoyl-CoA [compartment p]
   Genes: POX1

1368. 2-enoyl-CoA hydratase (3-hydroxyicosanoyl-CoA) (No1) (r_2257No1)
   H2O [compartment p] + trans-icos-2-enoyl-CoA [compartment p] + 7.15922e-07 prot_Q02207 [cytosol] -> (R)-3-hydroxyicosanoyl-CoA [compartment p]
   Genes: FOX2

1369. 3-hydroxyacyl-CoA dehydrogenase (3-oxoicosanoyl-CoA) (No1) (r_2274No1)
   NAD [compartment p] + (R)-3-hydroxyicosanoyl-CoA [compartment p] + 7.15922e-07 prot_Q02207 [cytosol] -> H+ [compartment p] + NADH [compartment p] + 3-oxoicosanoyl-CoA [compartment p]
   Genes: FOX2

1370. acetyl-CoA C-acyltransferase (stearoyl-CoA) (No1) (r_2286No1)
   coenzyme A [compartment p] + 3-oxoicosanoyl-CoA [compartment p] + 1.87688e-05 prot_P27796 [cytosol] -> acetyl-CoA [compartment p] + stearoyl-CoA [compartment p]
   Genes: POT1

1371. hexacosanoyl-CoA transport (r_1833)
   hexacosanoyl-CoA [cytosol] -> hexacosanoyl-CoA [er]

1372. hexacosanoyl-CoA transport (reversible) (r_1833_REV)
   hexacosanoyl-CoA [er] -> hexacosanoyl-CoA [cytosol]

1373. hexacosanoyl-CoA transport, cytoplasm-ER membrane (r_3524)
   hexacosanoyl-CoA [cytosol] -> hexacosanoyl-CoA [erm]

1374. hexacosanoyl-CoA transport, cytoplasm-ER membrane (reversible) (r_3524_REV)
   hexacosanoyl-CoA [erm] -> hexacosanoyl-CoA [cytosol]

1375. hexacosanoyl-CoA transport, lipid particle-cytoplasm (reversible) (r_3600_REV)
   hexacosanoyl-CoA [cytosol] -> hexacosanoyl-CoA [lp]

1376. hexacosanoyl-CoA transport, lipid particle-cytoplasm (r_3600)
   hexacosanoyl-CoA [lp] -> hexacosanoyl-CoA [cytosol]

1377. hexacosanoyl-CoA transport, cell envelope-cytoplasm (reversible) (r_3615_REV)
   hexacosanoyl-CoA [cytosol] -> hexacosanoyl-CoA [ce]

1378. fatty-acid--CoA ligase (cerotic acid), cell envelope (reversible) (No1) (r_2212_REVNo1)
   AMP [ce] + diphosphate [ce] + hexacosanoyl-CoA [ce] + 0.000792707 prot_P39002 [cytosol] -> ATP [ce] + coenzyme A [ce] + cerotic acid [ce]
   Genes: FAA3

1379. phytosphingosine [endoplasmic reticulum] SLIME rxn (r_4076)
   phytosphingosine [er] -> 0.317513 long-chain base backbone [er] + 0.284483 C18:0 chain [cytosol]

1380. ceramide-2 (C26) [Golgi] SLIME rxn (r_4069)
   ceramide-2 (C26) [Golgi apparatus] -> 0.696195 ceramide backbone [Golgi apparatus] + 0.284483 C18:0 chain [cytosol] + 0.396698 C26:0 chain [cytosol]

1381. IPC synthase (PI (1-16:0, 2-16:1) ceramide-2 (C26)) (No1) (r_3468No1)
   ceramide-2 (C26) [Golgi apparatus] + 1-phosphatidyl-1D-myo-inositol (1-16:0, 2-16:1) [gm] + 2.81436e-07 prot_Q06346 [cytosol] + 2.81436e-07 prot_P36107 [cytosol] -> inositol-P-ceramide B (C26) [Golgi apparatus] + diglyceride (1-16:0, 2-16:1) [gm]
   Genes: KEI1 and AUR1

1382. inositol-P-ceramide B (C26) [Golgi] SLIME rxn (r_1456)
   inositol-P-ceramide B (C26) [Golgi apparatus] -> 0.938317 inositol-P-ceramide backbone [Golgi apparatus] + 0.284483 C18:0 chain [cytosol] + 0.396698 C26:0 chain [cytosol]

1383. IPC transport (r_1857)
   inositol-P-ceramide B (C26) [Golgi apparatus] -> inositol-P-ceramide B (C26) [er]

1384. IPC transport (reversible) (r_1857_REV)
   inositol-P-ceramide B (C26) [er] -> inositol-P-ceramide B (C26) [Golgi apparatus]

1385. IPS phospholipase C (No1) (r_0651No1)
   H2O [er] + inositol-P-ceramide B (C26) [er] + 1.32275e-05 prot_P40015 [cytosol] -> 1D-myo-inositol 1-phosphate [er] + ceramide-2 (C26) [er]
   Genes: ISC1

1386. IPC synthase (PI (1-16:1, 2-16:1) ceramide-2 (C26)) (No1) (r_3469No1)
   ceramide-2 (C26) [Golgi apparatus] + 1-phosphatidyl-1D-myo-inositol (1-16:1, 2-16:1) [gm] + 2.81436e-07 prot_Q06346 [cytosol] + 2.81436e-07 prot_P36107 [cytosol] -> inositol-P-ceramide B (C26) [Golgi apparatus] + diglyceride (1-16:1, 2-16:1) [gm]
   Genes: KEI1 and AUR1

1387. IPC synthase (PI (1-18:0, 2-16:1) ceramide-2 (C26)) (No1) (r_3470No1)
   ceramide-2 (C26) [Golgi apparatus] + 1-phosphatidyl-1D-myo-inositol (1-18:0, 2-16:1) [gm] + 2.81436e-07 prot_Q06346 [cytosol] + 2.81436e-07 prot_P36107 [cytosol] -> inositol-P-ceramide B (C26) [Golgi apparatus] + diglyceride (1-18:0, 2-16:1) [gm]
   Genes: KEI1 and AUR1

1388. IPC synthase (PI (1-18:1, 2-16:1) ceramide-2 (C26)) (No1) (r_3471No1)
   ceramide-2 (C26) [Golgi apparatus] + 1-phosphatidyl-1D-myo-inositol (1-18:1, 2-16:1) [gm] + 2.81436e-07 prot_Q06346 [cytosol] + 2.81436e-07 prot_P36107 [cytosol] -> inositol-P-ceramide B (C26) [Golgi apparatus] + diglyceride (1-18:1, 2-16:1) [gm]
   Genes: KEI1 and AUR1

1389. IPC synthase (PI (1-16:0, 2-18:1) ceramide-2 (C26)) (No1) (r_3472No1)
   ceramide-2 (C26) [Golgi apparatus] + 1-phosphatidyl-1D-myo-inositol (1-16:0, 2-18:1) [gm] + 2.81436e-07 prot_Q06346 [cytosol] + 2.81436e-07 prot_P36107 [cytosol] -> inositol-P-ceramide B (C26) [Golgi apparatus] + diglyceride (1-16:0, 2-18:1) [gm]
   Genes: KEI1 and AUR1

1390. IPC synthase (PI (1-16:1, 2-18:1) ceramide-2 (C26)) (No1) (r_3473No1)
   ceramide-2 (C26) [Golgi apparatus] + 1-phosphatidyl-1D-myo-inositol (1-16:1, 2-18:1) [gm] + 2.81436e-07 prot_Q06346 [cytosol] + 2.81436e-07 prot_P36107 [cytosol] -> inositol-P-ceramide B (C26) [Golgi apparatus] + diglyceride (1-16:1, 2-18:1) [gm]
   Genes: KEI1 and AUR1

1391. IPC synthase (PI (1-18:0, 2-18:1) ceramide-2 (C26)) (No1) (r_3474No1)
   ceramide-2 (C26) [Golgi apparatus] + 1-phosphatidyl-1D-myo-inositol (1-18:0, 2-18:1) [gm] + 2.81436e-07 prot_Q06346 [cytosol] + 2.81436e-07 prot_P36107 [cytosol] -> inositol-P-ceramide B (C26) [Golgi apparatus] + diglyceride (1-18:0, 2-18:1) [gm]
   Genes: KEI1 and AUR1

1392. IPC synthase (PI (1-18:1, 2-18:1) ceramide-2 (C26)) (No1) (r_3475No1)
   ceramide-2 (C26) [Golgi apparatus] + 1-phosphatidyl-1D-myo-inositol (1-18:1, 2-18:1) [gm] + 2.81436e-07 prot_Q06346 [cytosol] + 2.81436e-07 prot_P36107 [cytosol] -> inositol-P-ceramide B (C26) [Golgi apparatus] + diglyceride (1-18:1, 2-18:1) [gm]
   Genes: KEI1 and AUR1

1393. ceramide-1 hydroxylase (26C) (No1) (r_0262No1)
   ceramide-1 (C26) [er] + H+ [er] + NADPH [er] + oxygen [er] + 3.08642e-07 prot_Q03529 [cytosol] -> ceramide-2' (C26) [er] + H2O [er] + NADP(+) [er]
   Genes: SCS7

1394. ceramide-2' (sphinganine:n-C26:0OH) transport (r_1122)
   ceramide-2' (C26) [er] -> ceramide-2' (C26) [Golgi apparatus]

1395. ceramide-2' (C26) [Golgi] SLIME rxn (r_4071)
   ceramide-2' (C26) [Golgi apparatus] -> 0.696195 ceramide backbone [Golgi apparatus] + 0.284483 C18:0 chain [cytosol] + 0.396698 C26:0 chain [cytosol]

1396. ceramide-2' (sphinganine:n-C26:0OH) transport (reversible) (r_1122_REV)
   ceramide-2' (C26) [Golgi apparatus] -> ceramide-2' (C26) [er]

1397. IPC synthase (PI (1-16:0, 2-16:1) ceramide-2' (C26)) (No1) (r_3452No1)
   ceramide-2' (C26) [Golgi apparatus] + 1-phosphatidyl-1D-myo-inositol (1-16:0, 2-16:1) [gm] + 2.81436e-07 prot_Q06346 [cytosol] + 2.81436e-07 prot_P36107 [cytosol] -> inositol-P-ceramide B' (C26) [Golgi apparatus] + diglyceride (1-16:0, 2-16:1) [gm]
   Genes: KEI1 and AUR1

1398. inositol-P-ceramide B' (C26) [Golgi] SLIME rxn (r_1450)
   inositol-P-ceramide B' (C26) [Golgi apparatus] -> 0.938317 inositol-P-ceramide backbone [Golgi apparatus] + 0.284483 C18:0 chain [cytosol] + 0.396698 C26:0 chain [cytosol]

1399. IPC transport (r_1858)
   inositol-P-ceramide B' (C26) [Golgi apparatus] -> inositol-P-ceramide B' (C26) [er]

1400. IPC transport (reversible) (r_1858_REV)
   inositol-P-ceramide B' (C26) [er] -> inositol-P-ceramide B' (C26) [Golgi apparatus]

1401. IPS phospholipase C (No1) (r_0649No1)
   H2O [er] + inositol-P-ceramide B' (C26) [er] + 1.32275e-05 prot_P40015 [cytosol] -> 1D-myo-inositol 1-phosphate [er] + ceramide-2' (C26) [er]
   Genes: ISC1

1402. IPC synthase (PI (1-16:1, 2-16:1) ceramide-2' (C26)) (No1) (r_3453No1)
   ceramide-2' (C26) [Golgi apparatus] + 1-phosphatidyl-1D-myo-inositol (1-16:1, 2-16:1) [gm] + 2.81436e-07 prot_Q06346 [cytosol] + 2.81436e-07 prot_P36107 [cytosol] -> inositol-P-ceramide B' (C26) [Golgi apparatus] + diglyceride (1-16:1, 2-16:1) [gm]
   Genes: KEI1 and AUR1

1403. IPC synthase (PI (1-18:0, 2-16:1) ceramide-2' (C26)) (No1) (r_3454No1)
   ceramide-2' (C26) [Golgi apparatus] + 1-phosphatidyl-1D-myo-inositol (1-18:0, 2-16:1) [gm] + 2.81436e-07 prot_Q06346 [cytosol] + 2.81436e-07 prot_P36107 [cytosol] -> inositol-P-ceramide B' (C26) [Golgi apparatus] + diglyceride (1-18:0, 2-16:1) [gm]
   Genes: KEI1 and AUR1

1404. IPC synthase (PI (1-18:1, 2-16:1) ceramide-2' (C26)) (No1) (r_3455No1)
   ceramide-2' (C26) [Golgi apparatus] + 1-phosphatidyl-1D-myo-inositol (1-18:1, 2-16:1) [gm] + 2.81436e-07 prot_Q06346 [cytosol] + 2.81436e-07 prot_P36107 [cytosol] -> inositol-P-ceramide B' (C26) [Golgi apparatus] + diglyceride (1-18:1, 2-16:1) [gm]
   Genes: KEI1 and AUR1

1405. IPC synthase (PI (1-16:0, 2-18:1) ceramide-2' (C26)) (No1) (r_3456No1)
   ceramide-2' (C26) [Golgi apparatus] + 1-phosphatidyl-1D-myo-inositol (1-16:0, 2-18:1) [gm] + 2.81436e-07 prot_Q06346 [cytosol] + 2.81436e-07 prot_P36107 [cytosol] -> inositol-P-ceramide B' (C26) [Golgi apparatus] + diglyceride (1-16:0, 2-18:1) [gm]
   Genes: KEI1 and AUR1

1406. IPC synthase (PI (1-16:1, 2-18:1) ceramide-2' (C26)) (No1) (r_3457No1)
   ceramide-2' (C26) [Golgi apparatus] + 1-phosphatidyl-1D-myo-inositol (1-16:1, 2-18:1) [gm] + 2.81436e-07 prot_Q06346 [cytosol] + 2.81436e-07 prot_P36107 [cytosol] -> inositol-P-ceramide B' (C26) [Golgi apparatus] + diglyceride (1-16:1, 2-18:1) [gm]
   Genes: KEI1 and AUR1

1407. IPC synthase (PI (1-18:0, 2-18:1) ceramide-2' (C26)) (No1) (r_3458No1)
   ceramide-2' (C26) [Golgi apparatus] + 1-phosphatidyl-1D-myo-inositol (1-18:0, 2-18:1) [gm] + 2.81436e-07 prot_Q06346 [cytosol] + 2.81436e-07 prot_P36107 [cytosol] -> inositol-P-ceramide B' (C26) [Golgi apparatus] + diglyceride (1-18:0, 2-18:1) [gm]
   Genes: KEI1 and AUR1

1408. IPC synthase (PI (1-18:1, 2-18:1) ceramide-2' (C26)) (No1) (r_3459No1)
   ceramide-2' (C26) [Golgi apparatus] + 1-phosphatidyl-1D-myo-inositol (1-18:1, 2-18:1) [gm] + 2.81436e-07 prot_Q06346 [cytosol] + 2.81436e-07 prot_P36107 [cytosol] -> inositol-P-ceramide B' (C26) [Golgi apparatus] + diglyceride (1-18:1, 2-18:1) [gm]
   Genes: KEI1 and AUR1

1409. dihydroceramidase (reversible) (No1) (r_0341_REVNo1)
   ceramide-1 (C26) [er] + 1.72533e-06 prot_Q02896 [cytosol] -> cerotic acid [er] + sphinganine [er]
   Genes: YDC1

1410. phytosphingosine synthesis (No1) (r_0922No1)
   H+ [er] + NADPH [er] + oxygen [er] + sphinganine [er] + 3.08642e-07 prot_P38992 [cytosol] -> H2O [er] + NADP(+) [er] + phytosphingosine [er]
   Genes: SUR2

1411. ceramide-1 (C26) [Golgi] SLIME rxn (r_4067)
   ceramide-1 (C26) [Golgi apparatus] -> 0.680196 ceramide backbone [Golgi apparatus] + 0.284483 C18:0 chain [cytosol] + 0.396698 C26:0 chain [cytosol]

1412. IPC synthase (PI (1-16:0, 2-16:1) ceramide-1 (C26)) (No1) (r_3436No1)
   ceramide-1 (C26) [Golgi apparatus] + 1-phosphatidyl-1D-myo-inositol (1-16:0, 2-16:1) [gm] + 2.81436e-07 prot_Q06346 [cytosol] + 2.81436e-07 prot_P36107 [cytosol] -> inositol-P-ceramide A (C26) [Golgi apparatus] + diglyceride (1-16:0, 2-16:1) [gm]
   Genes: KEI1 and AUR1

1413. inositol-P-ceramide A (C26) [Golgi] SLIME rxn (r_1454)
   inositol-P-ceramide A (C26) [Golgi apparatus] -> 0.922318 inositol-P-ceramide backbone [Golgi apparatus] + 0.284483 C18:0 chain [cytosol] + 0.396698 C26:0 chain [cytosol]

1414. IPC transport (r_1856)
   inositol-P-ceramide A (C26) [Golgi apparatus] -> inositol-P-ceramide A (C26) [er]

1415. IPC transport (reversible) (r_1856_REV)
   inositol-P-ceramide A (C26) [er] -> inositol-P-ceramide A (C26) [Golgi apparatus]

1416. IPS phospholipase C (No1) (r_0647No1)
   H2O [er] + inositol-P-ceramide A (C26) [er] + 1.32275e-05 prot_P40015 [cytosol] -> 1D-myo-inositol 1-phosphate [er] + ceramide-1 (C26) [er]
   Genes: ISC1

1417. IPC synthase (PI (1-16:1, 2-16:1) ceramide-1 (C26)) (No1) (r_3437No1)
   ceramide-1 (C26) [Golgi apparatus] + 1-phosphatidyl-1D-myo-inositol (1-16:1, 2-16:1) [gm] + 2.81436e-07 prot_Q06346 [cytosol] + 2.81436e-07 prot_P36107 [cytosol] -> inositol-P-ceramide A (C26) [Golgi apparatus] + diglyceride (1-16:1, 2-16:1) [gm]
   Genes: KEI1 and AUR1

1418. IPC synthase (PI (1-18:0, 2-16:1) ceramide-1 (C26)) (No1) (r_3438No1)
   ceramide-1 (C26) [Golgi apparatus] + 1-phosphatidyl-1D-myo-inositol (1-18:0, 2-16:1) [gm] + 2.81436e-07 prot_Q06346 [cytosol] + 2.81436e-07 prot_P36107 [cytosol] -> inositol-P-ceramide A (C26) [Golgi apparatus] + diglyceride (1-18:0, 2-16:1) [gm]
   Genes: KEI1 and AUR1

1419. IPC synthase (PI (1-18:1, 2-16:1) ceramide-1 (C26)) (No1) (r_3439No1)
   ceramide-1 (C26) [Golgi apparatus] + 1-phosphatidyl-1D-myo-inositol (1-18:1, 2-16:1) [gm] + 2.81436e-07 prot_Q06346 [cytosol] + 2.81436e-07 prot_P36107 [cytosol] -> inositol-P-ceramide A (C26) [Golgi apparatus] + diglyceride (1-18:1, 2-16:1) [gm]
   Genes: KEI1 and AUR1

1420. IPC synthase (PI (1-16:0, 2-18:1) ceramide-1 (C26)) (No1) (r_3440No1)
   ceramide-1 (C26) [Golgi apparatus] + 1-phosphatidyl-1D-myo-inositol (1-16:0, 2-18:1) [gm] + 2.81436e-07 prot_Q06346 [cytosol] + 2.81436e-07 prot_P36107 [cytosol] -> inositol-P-ceramide A (C26) [Golgi apparatus] + diglyceride (1-16:0, 2-18:1) [gm]
   Genes: KEI1 and AUR1

1421. IPC synthase (PI (1-16:1, 2-18:1) ceramide-1 (C26)) (No1) (r_3441No1)
   ceramide-1 (C26) [Golgi apparatus] + 1-phosphatidyl-1D-myo-inositol (1-16:1, 2-18:1) [gm] + 2.81436e-07 prot_Q06346 [cytosol] + 2.81436e-07 prot_P36107 [cytosol] -> inositol-P-ceramide A (C26) [Golgi apparatus] + diglyceride (1-16:1, 2-18:1) [gm]
   Genes: KEI1 and AUR1

1422. IPC synthase (PI (1-18:0, 2-18:1) ceramide-1 (C26)) (No1) (r_3442No1)
   ceramide-1 (C26) [Golgi apparatus] + 1-phosphatidyl-1D-myo-inositol (1-18:0, 2-18:1) [gm] + 2.81436e-07 prot_Q06346 [cytosol] + 2.81436e-07 prot_P36107 [cytosol] -> inositol-P-ceramide A (C26) [Golgi apparatus] + diglyceride (1-18:0, 2-18:1) [gm]
   Genes: KEI1 and AUR1

1423. IPC synthase (PI (1-18:1, 2-18:1) ceramide-1 (C26)) (No1) (r_3443No1)
   ceramide-1 (C26) [Golgi apparatus] + 1-phosphatidyl-1D-myo-inositol (1-18:1, 2-18:1) [gm] + 2.81436e-07 prot_Q06346 [cytosol] + 2.81436e-07 prot_P36107 [cytosol] -> inositol-P-ceramide A (C26) [Golgi apparatus] + diglyceride (1-18:1, 2-18:1) [gm]
   Genes: KEI1 and AUR1

1424. lignoceric acid transport, cell envelope-ER membrane (reversible) (r_3901_REV)
   lignoceric acid [erm] -> lignoceric acid [ce]

1425. lignoceric acid transport, cell envelope-ER membrane (r_3901)
   lignoceric acid [ce] -> lignoceric acid [erm]

1426. fatty-acid--CoA ligase (lignoceric acid), cell envelope (No1) (r_2211No1)
   ATP [ce] + coenzyme A [ce] + lignoceric acid [ce] + 0.00957854 prot_P39002 [cytosol] -> AMP [ce] + diphosphate [ce] + tetracosanoyl-CoA [ce]
   Genes: FAA3

1427. tetracosanoyl-CoA transport, cell envelope-cytoplasm (r_3614)
   tetracosanoyl-CoA [ce] -> tetracosanoyl-CoA [cytosol]

1428. fatty acyl-CoA transport via ABC system (C24:0) (r_2227)
   ATP [cytosol] + H2O [cytosol] + tetracosanoyl-CoA [cytosol] -> ADP [cytosol] + H+ [cytosol] + phosphate [cytosol] + tetracosanoyl-CoA [compartment p]
   Genes: PXA2 and PXA1

1429. tetracosanoyl-CoA transport (r_2063)
   tetracosanoyl-CoA [cytosol] -> tetracosanoyl-CoA [er]

1430. tetracosanoyl-CoA transport (reversible) (r_2063_REV)
   tetracosanoyl-CoA [er] -> tetracosanoyl-CoA [cytosol]

1431. tetracosanoyl-CoA transport, cytoplasm-ER membrane (r_3523)
   tetracosanoyl-CoA [cytosol] -> tetracosanoyl-CoA [erm]

1432. tetracosanoyl-CoA transport, cytoplasm-ER membrane (reversible) (r_3523_REV)
   tetracosanoyl-CoA [erm] -> tetracosanoyl-CoA [cytosol]

1433. tetracosanoyl-CoA transport, lipid particle-cytoplasm (reversible) (r_3599_REV)
   tetracosanoyl-CoA [cytosol] -> tetracosanoyl-CoA [lp]

1434. tetracosanoyl-CoA transport, lipid particle-cytoplasm (r_3599)
   tetracosanoyl-CoA [lp] -> tetracosanoyl-CoA [cytosol]

1435. tetracosanoyl-CoA transport, cell envelope-cytoplasm (reversible) (r_3614_REV)
   tetracosanoyl-CoA [cytosol] -> tetracosanoyl-CoA [ce]

1436. fatty-acid--CoA ligase (lignoceric acid), cell envelope (reversible) (No1) (r_2211_REVNo1)
   AMP [ce] + diphosphate [ce] + tetracosanoyl-CoA [ce] + 0.000792707 prot_P39002 [cytosol] -> ATP [ce] + coenzyme A [ce] + lignoceric acid [ce]
   Genes: FAA3

1437. elongase III (3-oxohexacosanoyl-CoA) (No1) (r_2160No1)
   malonyl-CoA [erm] + H+ [erm] + tetracosanoyl-CoA [erm] + 0.000102881 prot_P40319 [cytosol] -> carbon dioxide [erm] + coenzyme A [erm] + 3-oxohexacosanoyl-CoA [erm]
   Genes: ELO3

1438. B-ketoacyl-CoA reductase ((S)-3-hydroxyhexacosanoyl-CoA) (No1) (r_2167No1)
   H+ [erm] + 3-oxohexacosanoyl-CoA [erm] + NADPH [erm] + 2.36407e-06 prot_P38286 [cytosol] -> NADP(+) [erm] + (S)-3-hydroxyhexacosanoyl-CoA [erm]
   Genes: IFA38

1439. B-hydroxyacyl-CoA dehydratase (trans-hexacos-2-enoyl-CoA) (No1) (r_2174No1)
   (S)-3-hydroxyhexacosanoyl-CoA [erm] + 2.95508e-10 prot_P40857 [cytosol] -> H2O [erm] + trans-hexacos-2-enoyl-CoA [erm]
   Genes: PHS1

1440. trans-2-enoyl-CoA reductase (n-C26:0CoA) (No1) (r_2181No1)
   H+ [erm] + NADPH [erm] + trans-hexacos-2-enoyl-CoA [erm] + 0.00645995 prot_Q99190 [cytosol] -> NADP(+) [erm] + hexacosanoyl-CoA [erm]
   Genes: TSC13

1441. B-hydroxyacyl-CoA dehydratase (trans-hexacos-2-enoyl-CoA) (reversible) (No1) (r_2174_REVNo1)
   H2O [erm] + trans-hexacos-2-enoyl-CoA [erm] + 2.95508e-10 prot_P40857 [cytosol] -> (S)-3-hydroxyhexacosanoyl-CoA [erm]
   Genes: PHS1

1442. ceramide-2 (C24) [Golgi] SLIME rxn (r_4068)
   ceramide-2 (C24) [Golgi apparatus] -> 0.668141 ceramide backbone [Golgi apparatus] + 0.284483 C18:0 chain [cytosol] + 0.368644 C24:0 chain [cytosol]

1443. IPC synthase (PI (1-16:0, 2-16:1) ceramide-2 (C24)) (No1) (r_3460No1)
   ceramide-2 (C24) [Golgi apparatus] + 1-phosphatidyl-1D-myo-inositol (1-16:0, 2-16:1) [gm] + 2.81436e-07 prot_Q06346 [cytosol] + 2.81436e-07 prot_P36107 [cytosol] -> inositol-P-ceramide B (C24) [Golgi apparatus] + diglyceride (1-16:0, 2-16:1) [gm]
   Genes: KEI1 and AUR1

1444. inositol-P-ceramide B (C24) [Golgi] SLIME rxn (r_1455)
   inositol-P-ceramide B (C24) [Golgi apparatus] -> 0.910264 inositol-P-ceramide backbone [Golgi apparatus] + 0.284483 C18:0 chain [cytosol] + 0.368644 C24:0 chain [cytosol]

1445. IPC transport (r_1852)
   inositol-P-ceramide B (C24) [Golgi apparatus] -> inositol-P-ceramide B (C24) [er]

1446. IPC transport (reversible) (r_1852_REV)
   inositol-P-ceramide B (C24) [er] -> inositol-P-ceramide B (C24) [Golgi apparatus]

1447. IPS phospholipase C (No1) (r_0650No1)
   H2O [er] + inositol-P-ceramide B (C24) [er] + 1.32275e-05 prot_P40015 [cytosol] -> 1D-myo-inositol 1-phosphate [er] + ceramide-2 (C24) [er]
   Genes: ISC1

1448. IPC synthase (PI (1-16:1, 2-16:1) ceramide-2 (C24)) (No1) (r_3461No1)
   ceramide-2 (C24) [Golgi apparatus] + 1-phosphatidyl-1D-myo-inositol (1-16:1, 2-16:1) [gm] + 2.81436e-07 prot_Q06346 [cytosol] + 2.81436e-07 prot_P36107 [cytosol] -> inositol-P-ceramide B (C24) [Golgi apparatus] + diglyceride (1-16:1, 2-16:1) [gm]
   Genes: KEI1 and AUR1

1449. IPC synthase (PI (1-18:0, 2-16:1) ceramide-2 (C24)) (No1) (r_3462No1)
   ceramide-2 (C24) [Golgi apparatus] + 1-phosphatidyl-1D-myo-inositol (1-18:0, 2-16:1) [gm] + 2.81436e-07 prot_Q06346 [cytosol] + 2.81436e-07 prot_P36107 [cytosol] -> inositol-P-ceramide B (C24) [Golgi apparatus] + diglyceride (1-18:0, 2-16:1) [gm]
   Genes: KEI1 and AUR1

1450. IPC synthase (PI (1-18:1, 2-16:1) ceramide-2 (C24)) (No1) (r_3463No1)
   ceramide-2 (C24) [Golgi apparatus] + 1-phosphatidyl-1D-myo-inositol (1-18:1, 2-16:1) [gm] + 2.81436e-07 prot_Q06346 [cytosol] + 2.81436e-07 prot_P36107 [cytosol] -> inositol-P-ceramide B (C24) [Golgi apparatus] + diglyceride (1-18:1, 2-16:1) [gm]
   Genes: KEI1 and AUR1

1451. IPC synthase (PI (1-16:0, 2-18:1) ceramide-2 (C24)) (No1) (r_3464No1)
   ceramide-2 (C24) [Golgi apparatus] + 1-phosphatidyl-1D-myo-inositol (1-16:0, 2-18:1) [gm] + 2.81436e-07 prot_Q06346 [cytosol] + 2.81436e-07 prot_P36107 [cytosol] -> inositol-P-ceramide B (C24) [Golgi apparatus] + diglyceride (1-16:0, 2-18:1) [gm]
   Genes: KEI1 and AUR1

1452. IPC synthase (PI (1-16:1, 2-18:1) ceramide-2 (C24)) (No1) (r_3465No1)
   ceramide-2 (C24) [Golgi apparatus] + 1-phosphatidyl-1D-myo-inositol (1-16:1, 2-18:1) [gm] + 2.81436e-07 prot_Q06346 [cytosol] + 2.81436e-07 prot_P36107 [cytosol] -> inositol-P-ceramide B (C24) [Golgi apparatus] + diglyceride (1-16:1, 2-18:1) [gm]
   Genes: KEI1 and AUR1

1453. IPC synthase (PI (1-18:0, 2-18:1) ceramide-2 (C24)) (No1) (r_3466No1)
   ceramide-2 (C24) [Golgi apparatus] + 1-phosphatidyl-1D-myo-inositol (1-18:0, 2-18:1) [gm] + 2.81436e-07 prot_Q06346 [cytosol] + 2.81436e-07 prot_P36107 [cytosol] -> inositol-P-ceramide B (C24) [Golgi apparatus] + diglyceride (1-18:0, 2-18:1) [gm]
   Genes: KEI1 and AUR1

1454. IPC synthase (PI (1-18:1, 2-18:1) ceramide-2 (C24)) (No1) (r_3467No1)
   ceramide-2 (C24) [Golgi apparatus] + 1-phosphatidyl-1D-myo-inositol (1-18:1, 2-18:1) [gm] + 2.81436e-07 prot_Q06346 [cytosol] + 2.81436e-07 prot_P36107 [cytosol] -> inositol-P-ceramide B (C24) [Golgi apparatus] + diglyceride (1-18:1, 2-18:1) [gm]
   Genes: KEI1 and AUR1

1455. ceramide-1 (C24) [Golgi] SLIME rxn (r_4066)
   ceramide-1 (C24) [Golgi apparatus] -> 0.652142 ceramide backbone [Golgi apparatus] + 0.284483 C18:0 chain [cytosol] + 0.368644 C24:0 chain [cytosol]

1456. IPC synthase (PI (1-16:0, 2-16:1) ceramide-1 (C24)) (No1) (r_3428No1)
   ceramide-1 (C24) [Golgi apparatus] + 1-phosphatidyl-1D-myo-inositol (1-16:0, 2-16:1) [gm] + 2.81436e-07 prot_Q06346 [cytosol] + 2.81436e-07 prot_P36107 [cytosol] -> inositol-P-ceramide A (C24) [Golgi apparatus] + diglyceride (1-16:0, 2-16:1) [gm]
   Genes: KEI1 and AUR1

1457. inositol-P-ceramide A (C24) [Golgi] SLIME rxn (r_1453)
   inositol-P-ceramide A (C24) [Golgi apparatus] -> 0.894264 inositol-P-ceramide backbone [Golgi apparatus] + 0.284483 C18:0 chain [cytosol] + 0.368644 C24:0 chain [cytosol]

1458. IPC transport (r_1851)
   inositol-P-ceramide A (C24) [Golgi apparatus] -> inositol-P-ceramide A (C24) [er]

1459. IPC transport (reversible) (r_1851_REV)
   inositol-P-ceramide A (C24) [er] -> inositol-P-ceramide A (C24) [Golgi apparatus]

1460. IPS phospholipase C (No1) (r_0646No1)
   H2O [er] + inositol-P-ceramide A (C24) [er] + 1.32275e-05 prot_P40015 [cytosol] -> 1D-myo-inositol 1-phosphate [er] + ceramide-1 (C24) [er]
   Genes: ISC1

1461. IPC synthase (PI (1-16:1, 2-16:1) ceramide-1 (C24)) (No1) (r_3429No1)
   ceramide-1 (C24) [Golgi apparatus] + 1-phosphatidyl-1D-myo-inositol (1-16:1, 2-16:1) [gm] + 2.81436e-07 prot_Q06346 [cytosol] + 2.81436e-07 prot_P36107 [cytosol] -> inositol-P-ceramide A (C24) [Golgi apparatus] + diglyceride (1-16:1, 2-16:1) [gm]
   Genes: KEI1 and AUR1

1462. IPC synthase (PI (1-18:0, 2-16:1) ceramide-1 (C24)) (No1) (r_3430No1)
   ceramide-1 (C24) [Golgi apparatus] + 1-phosphatidyl-1D-myo-inositol (1-18:0, 2-16:1) [gm] + 2.81436e-07 prot_Q06346 [cytosol] + 2.81436e-07 prot_P36107 [cytosol] -> inositol-P-ceramide A (C24) [Golgi apparatus] + diglyceride (1-18:0, 2-16:1) [gm]
   Genes: KEI1 and AUR1

1463. IPC synthase (PI (1-18:1, 2-16:1) ceramide-1 (C24)) (No1) (r_3431No1)
   ceramide-1 (C24) [Golgi apparatus] + 1-phosphatidyl-1D-myo-inositol (1-18:1, 2-16:1) [gm] + 2.81436e-07 prot_Q06346 [cytosol] + 2.81436e-07 prot_P36107 [cytosol] -> inositol-P-ceramide A (C24) [Golgi apparatus] + diglyceride (1-18:1, 2-16:1) [gm]
   Genes: KEI1 and AUR1

1464. IPC synthase (PI (1-16:0, 2-18:1) ceramide-1 (C24)) (No1) (r_3432No1)
   ceramide-1 (C24) [Golgi apparatus] + 1-phosphatidyl-1D-myo-inositol (1-16:0, 2-18:1) [gm] + 2.81436e-07 prot_Q06346 [cytosol] + 2.81436e-07 prot_P36107 [cytosol] -> inositol-P-ceramide A (C24) [Golgi apparatus] + diglyceride (1-16:0, 2-18:1) [gm]
   Genes: KEI1 and AUR1

1465. IPC synthase (PI (1-16:1, 2-18:1) ceramide-1 (C24)) (No1) (r_3433No1)
   ceramide-1 (C24) [Golgi apparatus] + 1-phosphatidyl-1D-myo-inositol (1-16:1, 2-18:1) [gm] + 2.81436e-07 prot_Q06346 [cytosol] + 2.81436e-07 prot_P36107 [cytosol] -> inositol-P-ceramide A (C24) [Golgi apparatus] + diglyceride (1-16:1, 2-18:1) [gm]
   Genes: KEI1 and AUR1

1466. IPC synthase (PI (1-18:0, 2-18:1) ceramide-1 (C24)) (No1) (r_3434No1)
   ceramide-1 (C24) [Golgi apparatus] + 1-phosphatidyl-1D-myo-inositol (1-18:0, 2-18:1) [gm] + 2.81436e-07 prot_Q06346 [cytosol] + 2.81436e-07 prot_P36107 [cytosol] -> inositol-P-ceramide A (C24) [Golgi apparatus] + diglyceride (1-18:0, 2-18:1) [gm]
   Genes: KEI1 and AUR1

1467. IPC synthase (PI (1-18:1, 2-18:1) ceramide-1 (C24)) (No1) (r_3435No1)
   ceramide-1 (C24) [Golgi apparatus] + 1-phosphatidyl-1D-myo-inositol (1-18:1, 2-18:1) [gm] + 2.81436e-07 prot_Q06346 [cytosol] + 2.81436e-07 prot_P36107 [cytosol] -> inositol-P-ceramide A (C24) [Golgi apparatus] + diglyceride (1-18:1, 2-18:1) [gm]
   Genes: KEI1 and AUR1

1468. inositolphosphotransferase (PI (1-18:1, 2-16:1) MIPC-A (C26)) (No1) (r_3359No1)
   mannosylinositol phosphorylceramide A (C26) [Golgi apparatus] + 1-phosphatidyl-1D-myo-inositol (1-18:1, 2-16:1) [gm] + 2.81436e-07 prot_P38954 [cytosol] -> inositol phosphomannosylinositol phosphoceramide A (C26) [Golgi apparatus] + diglyceride (1-18:1, 2-16:1) [gm]
   Genes: IPT1

1469. inositol phosphomannosylinositol phosphoceramide A (C26) [Golgi] SLIME rxn (r_1480)
   inositol phosphomannosylinositol phosphoceramide A (C26) [Golgi apparatus] -> 1.32658 inositol phosphomannosylinositol phosphoceramide backbone [Golgi apparatus] + 0.284483 C18:0 chain [cytosol] + 0.396698 C26:0 chain [cytosol]

1470. M(IP)2C transport (r_1925)
   inositol phosphomannosylinositol phosphoceramide A (C26) [Golgi apparatus] -> inositol phosphomannosylinositol phosphoceramide A (C26) [er]

1471. M(IP)2C transport (reversible) (r_1925_REV)
   inositol phosphomannosylinositol phosphoceramide A (C26) [er] -> inositol phosphomannosylinositol phosphoceramide A (C26) [Golgi apparatus]

1472. IPS phospholipase C (No1) (r_0607No1)
   H2O [er] + inositol phosphomannosylinositol phosphoceramide A (C26) [er] + 1.32275e-05 prot_P40015 [cytosol] -> ceramide-1 (C26) [er] + mannose-(1D-myo-inositol 1-phosphate)2 [er]
   Genes: ISC1

1473. inositolphosphotransferase (PI (1-18:1, 2-16:1) MIPC-B' (C24)) (No1) (r_3367No1)
   mannosylinositol phosphorylceramide B' (C24) [Golgi apparatus] + 1-phosphatidyl-1D-myo-inositol (1-18:1, 2-16:1) [gm] + 2.81436e-07 prot_P38954 [cytosol] -> inositol phosphomannosylinositol phosphoceramide B' (C24) [Golgi apparatus] + diglyceride (1-18:1, 2-16:1) [gm]
   Genes: IPT1

1474. inositol phosphomannosylinositol phosphoceramide B' (C24) [Golgi] SLIME rxn (r_1481)
   inositol phosphomannosylinositol phosphoceramide B' (C24) [Golgi apparatus] -> 1.31453 inositol phosphomannosylinositol phosphoceramide backbone [Golgi apparatus] + 0.284483 C18:0 chain [cytosol] + 0.368644 C24:0 chain [cytosol]

1475. M(IP)2C transport (r_1922)
   inositol phosphomannosylinositol phosphoceramide B' (C24) [Golgi apparatus] -> inositol phosphomannosylinositol phosphoceramide B' (C24) [er]

1476. M(IP)2C transport (reversible) (r_1922_REV)
   inositol phosphomannosylinositol phosphoceramide B' (C24) [er] -> inositol phosphomannosylinositol phosphoceramide B' (C24) [Golgi apparatus]

1477. IPS phospholipase C (No1) (r_0608No1)
   H2O [er] + inositol phosphomannosylinositol phosphoceramide B' (C24) [er] + 1.32275e-05 prot_P40015 [cytosol] -> ceramide-2' (C24) [er] + mannose-(1D-myo-inositol 1-phosphate)2 [er]
   Genes: ISC1

1478. inositolphosphotransferase (PI (1-18:1, 2-16:1) MIPC-B' (C26)) (No1) (r_3375No1)
   mannosylinositol phosphorylceramide B' (C26) [Golgi apparatus] + 1-phosphatidyl-1D-myo-inositol (1-18:1, 2-16:1) [gm] + 2.81436e-07 prot_P38954 [cytosol] -> inositol phosphomannosylinositol phosphoceramide B' (C26) [Golgi apparatus] + diglyceride (1-18:1, 2-16:1) [gm]
   Genes: IPT1

1479. inositol phosphomannosylinositol phosphoceramide B' (C26) [Golgi] SLIME rxn (r_1482)
   inositol phosphomannosylinositol phosphoceramide B' (C26) [Golgi apparatus] -> 1.34258 inositol phosphomannosylinositol phosphoceramide backbone [Golgi apparatus] + 0.284483 C18:0 chain [cytosol] + 0.396698 C26:0 chain [cytosol]